Pseudomonas_A_stutzeri_MAG_01_testmultiplegenomes (TheMEMOLab/SalmonMicrobialGenomeAtlas_SMGA): Vitamin B6 metabolism
Organism: an organism or community that the file does not name
8 reactions and 9 genes.
The model file names no subsystems; reactions are grouped by the subsystem or pathway that their identifiers have in BiGG, VMH, KEGG or MetaCyc, so a group may be only a fragment of its pathway.

- H2O + O2 + Pyridoxamine 5'-phosphate → Ammonium + Hydrogen peroxide + Pyridoxal 5'-phosphate in the cytosol. Pyridoxamine 5 phosphate oxygen oxidoreductase deaminating (EC 1.4.3.5), encoded by Pseudomonas_A_stutzeri_MAG_01__testmultiplegenomes.RAST.CDS.4640.
- H2O + Nicotinamide adenine dinucleotide + D-Erythrose 4-phosphate → 2 H+ + Nicotinamide adenine dinucleotide - reduced + 4-Phospho-D-erythronate in the cytosol. D erythrose 4 phosphate NAD plus oxidoreductase (EC 1.2.1.72), encoded by Pseudomonas_A_stutzeri_MAG_01__testmultiplegenomes.RAST.CDS.557.
- Nicotinamide adenine dinucleotide + 4-Phospho-D-erythronate ⇌ H+ + Nicotinamide adenine dinucleotide - reduced + 2-Oxo-3-hydroxy-4-phosphobutanoate in the cytosol. 4 phospho D erythronate NAD plus 2 oxidoreductase (EC 1.1.1.290), encoded by Pseudomonas_A_stutzeri_MAG_01__testmultiplegenomes.RAST.CDS.1116.
- 2-Oxoglutarate + O-Phospho-4-hydroxy-L-threonine ⇌ L-Glutamate + 2-Oxo-3-hydroxy-4-phosphobutanoate in the cytosol. O Phospho 4 hydroxy L threonine 2 oxoglutarate aminotransferase (EC 2.6.1.52), encoded by Pseudomonas_A_stutzeri_MAG_01__testmultiplegenomes.RAST.CDS.640 or Pseudomonas_A_stutzeri_MAG_01__testmultiplegenomes.RAST.CDS.3306 or Pseudomonas_A_stutzeri_MAG_01__testmultiplegenomes.RAST.CDS.3307.
- H2O + O-Phospho-4-hydroxy-L-threonine → Phosphate + 4-Hydroxy-L-threonine in the cytosol. O Phospho 4 hydroxy L threonine phospho lyase adding water (EC 4.2.3.1), encoded by Pseudomonas_A_stutzeri_MAG_01__testmultiplegenomes.RAST.CDS.3550.
- Nicotinamide adenine dinucleotide + O-Phospho-4-hydroxy-L-threonine ⇌ H+ + Nicotinamide adenine dinucleotide - reduced + amopbut_L in the cytosol. NAD dependent threonine 4 phosphate dehydrogenase (EC 1.1.1.262), encoded by Pseudomonas_A_stutzeri_MAG_01__testmultiplegenomes.RAST.CDS.4226.
- 1-deoxy-D-xylulose 5-phosphate + 3a2opp → 2 H2O + H+ + Phosphate + Pyridoxine 5'-phosphate in the cytosol. pyridoxine 5 phosphate synthase (EC 2.6.99.2), encoded by Pseudomonas_A_stutzeri_MAG_01__testmultiplegenomes.RAST.CDS.3514.
- O2 + Pyridoxine 5'-phosphate → Hydrogen peroxide + Pyridoxal 5'-phosphate in the cytosol. Pyridoxine 5 phosphate oxygen oxidoreductase (EC 1.4.3.5), encoded by Pseudomonas_A_stutzeri_MAG_01__testmultiplegenomes.RAST.CDS.4640.

Genes: Pseudomonas_A_stutzeri_MAG_01__testmultiplegenomes.RAST.CDS.4640, Pseudomonas_A_stutzeri_MAG_01__testmultiplegenomes.RAST.CDS.557, Pseudomonas_A_stutzeri_MAG_01__testmultiplegenomes.RAST.CDS.1116, Pseudomonas_A_stutzeri_MAG_01__testmultiplegenomes.RAST.CDS.640, Pseudomonas_A_stutzeri_MAG_01__testmultiplegenomes.RAST.CDS.3306, Pseudomonas_A_stutzeri_MAG_01__testmultiplegenomes.RAST.CDS.3307, Pseudomonas_A_stutzeri_MAG_01__testmultiplegenomes.RAST.CDS.3550, Pseudomonas_A_stutzeri_MAG_01__testmultiplegenomes.RAST.CDS.4226, Pseudomonas_A_stutzeri_MAG_01__testmultiplegenomes.RAST.CDS.3514